1-Acyl-sn-glycero-3-phosphoglycerol (N-C14:0) metabolism (SMP0682473)

Organism: Rhodospirillum rubrum
Category: Metabolite Pathway / Metabolic
Propagated by homology from SMP0653495

Description
The metabolism of 1-Acyl-sn-glycero-3-phosphoethanolamine compounds represents a tightly coordinated sequence of biosynthetic and degradative processes that connect lipid metabolism with central carbon pathways such as glycolysis. The pathway typically begins with the formation of glycerol 3-phosphate, generated through the NADPH-dependent reduction of dihydroxyacetone phosphate (DHAP) by glycerol-3-phosphate dehydrogenase, linking the lipid pathway to glycolytic intermediates. This glycerol 3-phosphate then serves as a foundational scaffold for phospholipid biosynthesis. In the first acylation step, glycerol-3-phosphate acyltransferase transfers an acyl group from a corresponding acyl-CoA (such as lauroyl-, myristoyl-, or palmitoyl-CoA) to the sn-1 position, producing a lysophosphatidic acid (LysoPA) species. A second acyl chain, typically unsaturated, is added at the sn-2 position by 1-acylglycerol-3-phosphate O-acyltransferase, forming a fully acylated phosphatidic acid (PA). This PA is then activated by CDP-diglyceride synthetase using cytidine triphosphate (CTP) to yield CDP-diacylglycerol (CDP-DG), a key intermediate in the biosynthesis of phospholipids. Through the action of phosphatidylserine synthase, L-serine is incorporated to form phosphatidylserine (PS), which is subsequently decarboxylated by phosphatidylserine decarboxylase to produce phosphatidylethanolamine (PE). This PE can then undergo N-acylation of its ethanolamine headgroup, catalyzed by phospholipase A1, which transfers an additional acyl group (often saturated) from an acyl-CoA to form 1-Acyl-sn-glycero-3-phosphoethanolamine (N-acyl-PE). At this point, the N-acyl-PE molecule may function as a membrane-associated signaling or structural lipid. However, it can also be routed back into central metabolism. Glycerophosphoryl diester phosphodiesterase hydrolyzes the compound to yield 1-acyl-sn-glycerol 3-phosphate, ethanolamine, and a proton. The liberated ethanolamine is further catabolized by ethanolamine ammonia-lyase, which converts it into acetaldehyde and ammonia. Acetaldehyde is then oxidized by acetaldehyde dehydrogenase in the presence of NAD⁺ and Coenzyme A to form acetyl-CoA, a core metabolic intermediate that feeds directly into the TCA cycle or glycolysis via the acetyl-CoA.